1882754.0 (lanl/friendlyNets): Fatty acid biosynthesis
Organism: Clostridium sp. DSM 4029
25 reactions and 13 genes.
The model file names no subsystems; reactions are grouped by the subsystem or pathway that their identifiers have in BiGG, VMH, KEGG or MetaCyc, so a group may be only a fragment of its pathway.

- (R)-3-Hydroxyoctanoyl-[acyl-carrier protein] ⇌ (2E)-Octenoyl-[acp] + H2O in the cytosol. (3R)-3-Hydroxybutanoyl-[acyl-carrier-protein] hydro-lyase (EC 2.3.1.85, 2.3.1.86, 4.2.1.58), encoded by WP_268060557.1.
- (R)-3-Hydroxybutanoyl-[acyl-carrier protein] ⇌ But-2-enoyl-[acyl-carrier protein] + H2O in the cytosol. (3R)-3-Hydroxybutanoyl-[acyl-carrier-protein] hydro-lyase (EC 4.2.1.58), encoded by WP_268060557.1.
- HMA ⇌ (2E)-Tetradecenoyl-[acp] + H2O in the cytosol. (3R)-3-Hydroxypalmitoyl-[acyl-carrier-protein] hydro-lyase (EC 2.3.1.85, 2.3.1.86, 4.2.1.59), encoded by WP_268060557.1.
- R-3-hydroxypalmitoyl-acyl-carrierprotein- + NADP ⇌ 3-oxohexadecanoyl-acp + NADPH in the cytosol. (3R)-3-Hydroxypalmitoyl-[acyl-carrier-protein]:NADP+ oxidoreductase (EC 1.1.1.100, 2.3.1.85, 2.3.1.86), encoded by WP_268060968.1 or WP_268060560.1.
- D-3-Hydroxydodecanoyl-[acp] + NADP ⇌ NADPH + 3-oxododecanoyl-acp in the cytosol. (3R)-3-Hydroxydodecanoyl-[acyl-carrier-protein]:NADP+ oxidoreductase (EC 1.1.1.100, 2.3.1.85, 2.3.1.86), encoded by WP_268060968.1 or WP_268060560.1.
- (R)-3-Hydroxydecanoyl-[acyl-carrier protein] + NADP ⇌ 3-oxodecanoyl-acp + NADPH + H+ in the cytosol. (3R)-3-Hydroxydecanoyl-[acyl-carrier-protein]:NADP+ oxidoreductase (EC 1.1.1.100, 2.3.1.85, 2.3.1.86), encoded by WP_268060968.1 or WP_268060560.1.
- hexadecanoyl-acp + H2O → Palmitate + ACP in the cytosol. Oleoyl-[acyl-carrier-protein] hydrolase (EC 2.3.1.85, 3.1.2.14), encoded by WP_268060571.1.
- ATP + CoA + Palmitate → Palmitoyl-CoA + PPi + AMP + H+ in the cytosol. Palmitate:CoA ligase (AMP-forming) (EC 6.2.1.3), encoded by WP_268059992.1 or WP_268063038.1.
- H+ + Malonyl-CoA + ACP ⇌ CoA + Malonyl-acyl-carrierprotein- in the cytosol. Malonyl-CoA:[acyl-carrier-protein] S-malonyltransferase (EC 2.3.1.39, 2.3.1.85, 2.3.1.86), encoded by WP_268060561.1 or WP_268061921.1 or WP_268060563.1.
- Butyryl-ACP + Malonyl-acyl-carrierprotein- → 3-Oxohexanoyl-[acp] + CO2 + ACP in the cytosol. butyryl-[acyl-carrier protein]:malonyl-[acyl-carrier-protein] C-acyltransferase (decarboxylating) (EC 2.3.1.179, 2.3.1.180, 2.3.1.41), encoded by WP_268060559.1.
- D-3-Hydroxyhexanoyl-[acp] + NADP ⇌ NADPH + 3-Oxohexanoyl-[acp] in the cytosol. (3R)-3-Hydroxyhexanoyl-[acyl-carrier-protein]:NADP+ oxidoreductase (EC 1.1.1.100, 2.3.1.85, 2.3.1.86), encoded by WP_268060968.1 or WP_268060560.1.
- Acetyl-CoA + ACP ⇌ CoA + Acetyl-ACP in the cytosol. acetyl-CoA:[acyl-carrier-protein] S-acetyltransferase (EC 2.3.1.179, 2.3.1.180, 2.3.1.38), encoded by WP_268061921.1 or WP_268060563.1.
- Acetyl-ACP + Malonyl-acyl-carrierprotein- → CO2 + Acetoacetyl-ACP + ACP in the cytosol. Acyl-[acyl-carrier-protein]:malonyl-[acyl-carrier-protein] C-acyltransferase (decarboxylating) (EC 2.3.1.179, 2.3.1.180, 2.3.1.41), encoded by WP_268060559.1.
- NADP + (R)-3-Hydroxybutanoyl-[acyl-carrier protein] ⇌ NADPH + Acetoacetyl-ACP in the cytosol. (3R)-3-Hydroxybutanoyl-[acyl-carrier protein]:NADP+ oxidoreductase (EC 1.1.1.100, 2.3.1.85, 2.3.1.86), encoded by WP_268060968.1 or WP_268060560.1.
- Hexanoyl-ACP + H+ + Malonyl-acyl-carrierprotein- → 3-oxooctanoyl-acp + CO2 + ACP in the cytosol. hexanoyl-[acyl-carrier protein]:malonyl-[acyl-carrier-protein] C-acyltransferase (decarboxylating) (EC 2.3.1.179, 2.3.1.180, 2.3.1.41), encoded by WP_268060559.1.
- NADP + (R)-3-Hydroxyoctanoyl-[acyl-carrier protein] ⇌ NADPH + H+ + 3-oxooctanoyl-acp in the cytosol. (3R)-3-Hydroxyoctanoyl-[acyl-carrier-protein]:NADP+ oxidoreductase (EC 1.1.1.100, 2.3.1.85, 2.3.1.86), encoded by WP_268060968.1 or WP_268060560.1.
- Acetyl-CoA + Malonyl-acyl-carrierprotein- → Acetoacetyl-ACP + CoA + CO2 in the cytosol. FabH (EC 2.3.1.180), encoded by WP_268060564.1.
- Decanoyl-ACP + Malonyl-acyl-carrierprotein- → 3-oxododecanoyl-acp + CO2 + ACP in the cytosol. Decanoyl-[acyl-carrier protein]:malonyl-[acyl-carrier-protein] C-acyltransferase (decarboxylating) (EC 2.3.1.179, 2.3.1.180, 2.3.1.41), encoded by WP_268060559.1.
- Dodecanoyl-ACP + Malonyl-acyl-carrierprotein- → 3-oxotetradecanoyl-acp + CO2 + ACP in the cytosol. dodecanoyl-[acyl-carrier-protein]:malonyl-[acyl-carrier-protein] C-acyltransferase (decarboxylating) (EC 2.3.1.179, 2.3.1.180, 2.3.1.41), encoded by WP_268060559.1.
- NADP + HMA ⇌ NADPH + 3-oxotetradecanoyl-acp in the cytosol. (3R)-3-Hydroxytetradecanoyl-[acyl-carrier-protein]:NADP+ oxidoreductase (EC 1.1.1.100, 2.3.1.85, 2.3.1.86), encoded by WP_268060968.1 or WP_268060560.1.
- Myristoyl-ACP + Malonyl-acyl-carrierprotein- → CO2 + 3-oxohexadecanoyl-acp + ACP in the cytosol. Tetradecanoyl-[acyl-carrier protein]:malonyl-[acyl-carrier-protein] C-acyltransferase (decarboxylating) (EC 2.3.1.179, 2.3.1.180, 2.3.1.41), encoded by WP_268060559.1.
- Octanoyl-ACP + Malonyl-acyl-carrierprotein- → CO2 + 3-oxodecanoyl-acp + ACP in the cytosol. Octanoyl-[acyl-carrier protein]:malonyl-[acyl-carrier-protein] C-acyltransferase (decarboxylating) (EC 2.3.1.179, 2.3.1.180, 2.3.1.41), encoded by WP_268060559.1.
- D-3-Hydroxyhexanoyl-[acp] ⇌ (2E)-Hexenoyl-[acp] + H2O in the cytosol. (3R)-3-Hydroxybutanoyl-[acyl-carrier-protein] hydro-lyase (EC 2.3.1.85, 2.3.1.86, 4.2.1.58), encoded by WP_268060557.1.
- D-3-Hydroxydodecanoyl-[acp] ⇌ (2E)-Dodecenoyl-[acp] + H2O in the cytosol. (3R)-3-Hydroxybutanoyl-[acyl-carrier-protein] hydro-lyase (EC 2.3.1.85, 2.3.1.86, 4.2.1.58), encoded by WP_268060557.1.
- ATP + Acetyl-CoA + H2CO3 → ADP + Phosphate + H+ + Malonyl-CoA in the cytosol. Acetyl-CoA:carbon-dioxide ligase (ADP-forming) (EC 6.4.1.2), encoded by WP_268060555.1 or WP_268060554.1.

Genes: WP_268060557.1, WP_268060559.1, WP_268060564.1, WP_268060968.1, WP_268060560.1, WP_268060571.1, WP_268060561.1, WP_268061921.1, WP_268060563.1, WP_268059992.1, WP_268063038.1, WP_268060555.1, WP_268060554.1